S13_minglc_871_04-11-2021 (andreas-wagner-uzh/community-assembly-2022): Chlorocyclohexane and chlorobenzene degradation
Organism: an organism or community that the file does not name
3 reactions.
The model file names no subsystems; reactions are grouped by the subsystem or pathway that their identifiers have in BiGG, VMH, KEGG or MetaCyc, so a group may be only a fragment of its pathway.

1. phenol,NADPH:oxygen oxidoreductase (2-hydroxylating) (R06851)
   NADPH + O2 + H+ + Quinol → H2O + NADP + Hydroxyquinol  (cytosol)

2. Benzene-1,2,4-triol:oxygen 1,2-oxidoreductase (decyclizing) (R03891)
   O2 + Hydroxyquinol → Maleylacetate  (cytosol)

3. Resorcinol,NADPH:oxogen oxidoreductase (2-hydroxylating) (R05249)
   NADPH + O2 + H+ + Resorcin → H2O + NADP + Hydroxyquinol  (cytosol)